# Cardiolipin Biosynthesis CL(20:3(11Z,14Z,17Z)/22:5(4Z,7Z,10Z,13Z,16Z)/20:4(5Z,8Z,11Z,14Z)/18:1(9Z)) (SMP0253845)

Organism: Homo sapiens
Category: Metabolite Pathway / Metabolic

## Description
Cardiolipin (CL) is an important component of the inner mitochondrial membrane where it constitutes about 20% of the total lipid composition. It is essential for the optimal function of numerous enzymes that are involved in mitochondrial energy metabolism (Wikipedia). Cardiolipin biosynthesis occurs mainly in the mitochondria, but there also exists an alternative synthesis route for CDP-diacylglycerol that takes place in the endoplasmic reticulum. This second route may supplement this pathway. All membrane-localized enzymes are coloured dark green in the image. First, dihydroxyacetone phosphate (or glycerone phosphate) from glycolysis is used by the cytosolic enzyme glycerol-3-phosphate dehydrogenase [NAD(+)] to synthesize sn-glycerol 3-phosphate. Second, the mitochondrial outer membrane enzyme glycerol-3-phosphate acyltransferase esterifies an acyl-group to the sn-1 position of sn-glycerol 3-phosphate to form 1-acyl-sn-glycerol 3-phosphate (lysophosphatidic acid or LPA). Third, the enzyme 1-acyl-sn-glycerol-3-phosphate acyltransferase converts LPA into phosphatidic acid (PA or 1,2-diacyl-sn-glycerol 3-phosphate) by esterifying an acyl-group to the sn-2 position of the glycerol backbone. PA is then transferred to the inner mitochondrial membrane to continue cardiolipin synthesis. Fourth, magnesium-dependent phosphatidate cytidylyltransferase catalyzes the conversion of PA into CDP-diacylglycerol. Fifth, CDP-diacylglycerol--glycerol-3-phosphate 3-phosphatidyltransferase synthesizes phosphatidylglycerophosphate (PGP). Sixth, phosphatidylglycerophosphatase and protein-tyrosine phosphatase dephosphorylates PGP to form phosphatidylglycerol (PG). Last, cardiolipin synthase catalyzes the synthesis of cardiolipin by transferring a phosphatidyl group from a second CDP-diacylglycerol to PG. It requires a divalent metal cation cofactor.

## Proteins
Glycerol-3-phosphate dehydrogenase [NAD(+)], cytoplasmic (GPD1, P21695); 1-Acyl-sn-glycerol-3-phosphate acyltransferase epsilon (AGPAT5, Q9NUQ2); Phosphatidate cytidylyltransferase 2 (CDS2, O95674); CDP-diacylglycerol--glycerol-3-phosphate 3-phosphatidyltransferase, mitochondrial (PGS1, Q32NB8); Phosphatidylglycerophosphatase and protein-tyrosine phosphatase 1 (PTPMT1, Q8WUK0); Cardiolipin synthase (CRLS1, Q9UJA2); Glycerol-3-phosphate acyltransferase

## Genes in the diagram
GPAM

## Metabolites
CDP-DG(20:4(5Z,8Z,11Z,14Z)/18:1(9Z)); Coenzyme A; Cytidine monophosphate; Cytidine triphosphate; Dihydroxyacetone phosphate; Eicosatrienoyl-CoA; Glycerol 3-phosphate; Hydrogen Ion; NAD; NADH; Osbondoyl-CoA; PG(16:0/16:0); Phosphate; Pyrophosphate; Water

## Reactions among these elements
1. Dihydroxyacetone phosphate + NADH => Glycerol 3-phosphate + NAD; catalysed by Glycerol-3-phosphate dehydrogenase [NAD(+)], cytoplasmic (GPD1)

## References
PMID 16678169, PMID 21173190, PMID 22409430, PMID 16460752, PMID 24549054, PMID 7772607, PMID 14702039, PMID 17974005